Pseudomonas_SEED_model (Devlin-Moyer/macaw): Chlorocyclohexane and chlorobenzene degradation
Organism: Pseudomonas putida KT2440
4 reactions and 3 genes.
The model file names no subsystems; reactions are grouped by the subsystem or pathway that their identifiers have in BiGG, VMH, KEGG or MetaCyc, so a group may be only a fragment of its pathway.

reaction | equation | compartment | EC | gene rule | PMID
rxn04648_c0: catechol:oxygen 1,2-oxidoreductase | O2 + 3,4,6-Trichlorocatechol ⇌ 2 H+ + 2,3,5-Trichloro-cis,cis-muconate | cytosol_0 | 1.13.11.1 | PP_3713 or PP_3166 | -
rxn03142_c0: cis 2 Chloro 4 carboxymethylenebut 2 en 1 4 olide cis trans isomerase | cis-2-Chlorodienelactone ⇌ trans-2-Chlorodienelactone | cytosol_0 | 5.2.1.10 | PP_4619 | -
rxn02969_c0: rxn02969 | O2 + 4-Chlorocatechol ⇌ 2 H+ + 3-Chloro-cis,cis-muconate | cytosol_0 | 1.13.11.1 | PP_3166 or PP_3713 | -
rxn04654_c0: catechol:oxygen 1,2-oxidoreductase | O2 + 3-Chlorocatechol ⇌ 2 H+ + 2-Chloro-cis,cis-muconate | cytosol_0 | 1.13.11.1 | PP_3713 or PP_3166 | -